# Cardiolipin Biosynthesis CL(i-12:0/a-21:0/i-13:0/i-22:0) (SMP0050555, PW051463)

Organism: Homo sapiens
Category: Disease

## Reactions
1. NADH + Dihydroxyacetone phosphate + Hydrogen Ion => NAD + Glycerol 3-phosphate; enzyme: Glycerol-3-phosphate dehydrogenase [NAD(+)], cytoplasmic (GPD1)
2. Isododecanoyl-CoA + Glycerol 3-phosphate => Coenzyme A + LPA(i-12:0/0:0); enzyme: Glycerol-3-phosphate acyltransferase 1, mitochondrial (GPAM)
3. LPA(i-12:0/0:0) + Anteisoheneicosanoyl-CoA => Coenzyme A + PA(i-12:0/a-21:0); enzyme: 1-acyl-sn-glycerol-3-phosphate acyltransferase epsilon (AGPAT5)
4. Cytidine triphosphate + PA(i-12:0/a-21:0) => CDP-DG(i-12:0/a-21:0) + Pyrophosphate; enzyme: Phosphatidate cytidylyltransferase 2 (CDS2); EC 2.7.7.41
5. CDP-DG(i-12:0/a-21:0) + Glycerol 3-phosphate => Cytidine monophosphate + PGP(i-12:0/a-21:0); enzyme: CDP-diacylglycerol--glycerol-3-phosphate 3-phosphatidyltransferase, mitochondrial (PGS1); EC 2.7.8.5
6. Water + PGP(i-12:0/a-21:0) => Phosphate + PG(i-12:0/a-21:0); enzyme: Phosphatidylglycerophosphatase and protein-tyrosine phosphatase 1 (PTPMT1)
7. CDP-DG(i-13:0/i-22:0) + PG(i-12:0/a-21:0) => CL(i-12:0/a-21:0/i-13:0/i-22:0) + Cytidine monophosphate; enzyme: Cardiolipin synthase (CRLS1)

## Linked pathways
Glycolysis via Dihydroxyacetone phosphate

## Proteins
Phosphatidate cytidylyltransferase 2 (CDS2, O95674); Cardiolipin synthase (CRLS1, Q9UJA2); CDP-diacylglycerol--glycerol-3-phosphate 3-phosphatidyltransferase, mitochondrial (PGS1, Q32NB8); Glycerol-3-phosphate acyltransferase 1, mitochondrial (GPAM, Q9HCL2); Glycerol-3-phosphate dehydrogenase [NAD(+)], cytoplasmic (GPD1, P21695); Phosphatidylglycerophosphatase and protein-tyrosine phosphatase 1 (PTPMT1, Q8WUK0); 1-acyl-sn-glycerol-3-phosphate acyltransferase epsilon (AGPAT5, Q9NUQ2)

## Metabolites
Anteisoheneicosanoyl-CoA; CDP-DG(i-12:0/a-21:0); CDP-DG(i-13:0/i-22:0); CL(i-12:0/a-21:0/i-13:0/i-22:0); Coenzyme A; Cytidine monophosphate; Cytidine triphosphate; Dihydroxyacetone phosphate; Glycerol 3-phosphate; Hydrogen Ion; Isododecanoyl-CoA; LPA(i-12:0/0:0); NAD; NADH; PA(i-12:0/a-21:0); PG(i-12:0/a-21:0); PGP(i-12:0/a-21:0); Phosphate; Pyrophosphate; Water

## Summary
Cardiolipin (CL) is an important component of the inner mitochondrial membrane where it constitutes about 20% of the total lipid composition. It is essential for the optimal function of numerous enzymes that are involved in mitochondrial energy metabolism. (Wikipedia) Cardiolipin biosynthesis occurs mainly in the mitochondria, but there also exists an alternative synthesis route for CDP-diacylglycerol that takes place in the endoplasmic reticulum. This second route may supplement this pathway. All membrane-localized enzymes are coloured dark green in the image. First, dihydroxyacetone phosphate (or glycerone phosphate) from glycolysis is used by the cytosolic enzyme glycerol-3-phosphate dehydrogenase [NAD(+)] to synthesize sn-glycerol 3-phosphate. Second, the mitochondrial outer membrane enzyme glycerol-3-phosphate acyltransferase esterifies an acyl-group to the sn-1 position of sn-glycerol 3-phosphate to form 1-acyl-sn-glycerol 3-phosphate (lysophosphatidic acid or LPA). Third, the enzyme 1-acyl-sn-glycerol-3-phosphate acyltransferase converts LPA into phosphatidic acid (PA or 1,2-diacyl-sn-glycerol 3-phosphate) by esterifying an acyl-group to the sn-2 position of the glycerol backbone. PA is then transferred to the inner mitochondrial membrane to continue cardiolipin synthesis. Fourth, magnesium-dependent phosphatidate cytidylyltransferase catalyzes the conversion of PA into CDP-diacylglycerol. Fifth, CDP-diacylglycerol--glycerol-3-phosphate 3-phosphatidyltransferase synthesizes phosphatidylglycerophosphate (PGP). Sixth, phosphatidylglycerophosphatase and protein-tyrosine phosphatase dephosphorylates PGP to form phosphatidylglycerol (PG). Last, cardiolipin synthase catalyzes the synthesis of cardiolipin by transferring a phosphatidyl group from a second CDP-diacylglycerol to PG. It requires a divalent metal cation cofactor. Newly synthesized cardiolipins undergo remodeling, a process carried out by the enzyme tafazzin. A mutated tafazzin gene disrupts this post-synthetic remodeling and causes Barth syndrome (BTHS), an X-linked human disease (PMID: 16973164). BTHS patients seem to lack acyl specificity and consequently, many potential cardiolipin species can exist (PMID: 16226238).

## References
PMID 16678169, PMID 21173190, PMID 22409430, PMID 18238778, PMID 16460752, PMID 24549054, PMID 7772607, PMID 14702039, PMID 17974005